Organism: Homo sapiens
Category: Metabolite Pathway / Metabolic

## Reactions
1. NADH + Dihydroxyacetone phosphate + Hydrogen Ion => NAD + Glycerol 3-phosphate; enzyme: Glycerol-3-phosphate dehydrogenase [NAD(+)], cytoplasmic (GPD1)
2. Anteisopentacosanoyl-CoA + Glycerol 3-phosphate => Coenzyme A + LPA(a-25:0/0:0); enzyme: Glycerol-3-phosphate acyltransferase 1, mitochondrial (GPAM)
3. LPA(a-25:0/0:0) + Anteisopentadecanoyl-CoA => Coenzyme A + PA(a-25:0/a-15:0); enzyme: 1-acyl-sn-glycerol-3-phosphate acyltransferase alpha (AGPAT1)
4. Water + PA(a-25:0/a-15:0) => DG(a-25:0/a-15:0/0:0) + Phosphate; enzyme: Phosphatidate phosphatase LPIN1 (LPIN1)
5. Nonadecanoyl-CoA + DG(a-25:0/a-15:0/0:0) => Coenzyme A + TG(a-25:0/a-15:0/19:0); enzyme: Diacylglycerol O-acyltransferase 1 (DGAT1)

## Linked pathways
Glycolysis via Dihydroxyacetone phosphate

## Proteins
Glycerol-3-phosphate acyltransferase 1, mitochondrial (GPAM, Q9HCL2); Glycerol-3-phosphate dehydrogenase [NAD(+)], cytoplasmic (GPD1, P21695); 1-acyl-sn-glycerol-3-phosphate acyltransferase alpha (AGPAT1, Q99943); Diacylglycerol O-acyltransferase 1 (DGAT1, O75907); Phosphatidate phosphatase LPIN1 (LPIN1, Q14693)

## Metabolites
Anteisopentacosanoyl-CoA; Anteisopentadecanoyl-CoA; Coenzyme A; DG(a-25:0/a-15:0/0:0); Dihydroxyacetone phosphate; Glycerol 3-phosphate; Hydrogen Ion; LPA(a-25:0/0:0); NAD; NADH; Nonadecanoyl-CoA; PA(a-25:0/a-15:0); Phosphate; TG(a-25:0/a-15:0/19:0); Water

## Summary
A triglyceride (TG, triacylglycerol, TAG, or triacylglyceride) is an ester derived from glycerol and three fatty acids. Triglycerides are the main constituents of body fat in humans and other animals, as well as vegetable fat. They are also present in the blood to enable the bidirectional transference of adipose fat and blood glucose from the liver, and are a major component of human skin oils. (Wikipedia) De novo biosynthesis of triglycerides is also known as the phosphatidic acid pathway, and it is mainly associated with the liver and adipose tissue. All membrane-localized enzymes are coloured dark green in the image. First, dihydroxyacetone phosphate (or glycerone phosphate) from glycolysis is used by the cytosolic enzyme glycerol-3-phosphate dehydrogenase [NAD(+)] to synthesize sn-glycerol 3-phosphate. Second, the mitochondrial outer membrane enzyme glycerol-3-phosphate acyltransferase esterifies an acyl-group to the sn-1 position of sn-glycerol 3-phosphate to form 1-acyl-sn-glycerol 3-phosphate (lysophosphatidic acid or LPA). The next three steps are localized to the endoplasmic reticulum membrane. The enzyme 1-acyl-sn-glycerol-3-phosphate acyltransferase converts LPA into phosphatidic acid (1,2-diacyl-sn-glycerol 3-phosphate) by esterifying an acyl-group to the sn-2 position of the glycerol backbone. Next, magnesium-dependent phosphatidate phosphatase catalyzes the conversion of phosphatidic acid into diacylglycerol. Last, the enzyme diacylglycerol O-acyltransferase synthesizes triacylglycerol from diacylglycerol and a fatty acyl-CoA.

## References
PMID 18238778, PMID 21873652, PMID 16214399, PMID 8944226, PMID 24549054, PMID 7772607, PMID 14702039, PMID 17974005

Pathway: De Novo Triacylglycerol Biosynthesis TG(a-25:0/a-15:0/19:0) (SMP0039149, PW040053)